One subsystem of AGORA2 Enterococcus faecium VAN 335, a genome-scale metabolic model of Enterococcus faecium VAN 335, version 2.01: 3 reactions and 2 genes.

reaction | equation | compartment | EC | gene rule | PMID
lacaldehyde reductase (S-propane-1,2-diol forming) | proton + (S)-lactaldehyde + Nicotinamide adenine dinucleotide - reduced <-> (S)-propane-1,2-diol + Nicotinamide adenine dinucleotide | cytosol | 1.1.1.77 | SKW_RS15765 | -
tartronate semialdehyde reductase irreversible | 2-Hydroxy-3-oxopropanoate + proton + Nicotinamide adenine dinucleotide - reduced -> D-glycerate + Nicotinamide adenine dinucleotide | cytosol | - | SKW_RS10935 | -
tartronate semialdehyde reductase, NADP | 2-Hydroxy-3-oxopropanoate + proton + Nicotinamide adenine dinucleotide phosphate - reduced <-> D-glycerate + Nicotinamide adenine dinucleotide phosphate | cytosol | 1.1.1.60 | SKW_RS10935 | -

Subsystem: Glyoxylate and dicarboxylate metabolism